One subsystem of 3B05 (sirno/niche_expansion_data), a genome-scale metabolic model of an organism or community that the file does not name: 3 reactions and 3 genes.
The model file names no subsystems; reactions are grouped by the subsystem or pathway that their identifiers have in BiGG, VMH, KEGG or MetaCyc, so a group may be only a fragment of its pathway.

- Glycolate + O2 => Glyoxylate + Hydrogen peroxide in the cytosol. Glycolate oxidase (EC 1.1.3.15), encoded by SEED_fig_75687_3_peg_1255.
- Glyoxylate + H2O + Nicotinamide adenine dinucleotide => 2 H+ + Nicotinamide adenine dinucleotide - reduced + Oxalate in the cytosol. Glyoxylate oxidase, encoded by SEED_fig_75687_3_peg_978.
- Glyoxylate + H2O + O2 => H+ + Hydrogen peroxide + Oxalate in the cytosol. Glyoxylate dehydrogenase (EC 1.2.3.5), encoded by SEED_fig_75687_3_peg_2036.

Genes: SEED_fig_75687_3_peg_978, SEED_fig_75687_3_peg_2036, SEED_fig_75687_3_peg_1255

Subsystem: Glyoxylate and dicarboxylate metabolism